Lipopolysaccharide Biosynthesis / Recycling in an organism or community that the file does not name
Subsystem of iEC1364_W_unique_nar7glu (ivanmm25/FLYCOP_tools), a genome-scale metabolic model of an organism or community that the file does not name. It holds 67 reactions and 49 genes.
The model file names no subsystems; reactions are grouped by the subsystem or pathway that their identifiers have in BiGG, VMH, KEGG or MetaCyc, so a group may be only a fragment of its pathway.

1. Enterobacterial common antigen (x4) core oligosaccharide lipid A transport via ABC system (periplasm to extracellular) (ECA4COLIPAabctex)
   H2O [cytosol] + ATP [cytosol] + (enterobacterial common antigen)x4 core oligosaccharide lipid A [periplasm] => ADP [cytosol] + Phosphate [cytosol] + (enterobacterial common antigen)x4 core oligosaccharide lipid A [extracellular space] + H+ [cytosol]
   Genes: ECW_m3472 and ECW_m3473 and ECW_m3471 and ECW_m4621 and ECW_m4622

2. Enterobacterial common antigen transferase (flippase, cytoplasm to periplasm) (ECAtpp)
   Undecaprenyl-diphospho N-acetylglucosamine-N-acetylmannosaminuronate-N-acetamido-4,6-dideoxy-D-galactose [cytosol] => Undecaprenyl-diphospho N-acetylglucosamine-N-acetylmannosaminuronate-N-acetamido-4,6-dideoxy-D-galactose [periplasm]
   Genes: ECW_m4090

3. Enterobacterial common antigen polymerase (periplasm) (ECAP1pp)
   2 Undecaprenyl-diphospho N-acetylglucosamine-N-acetylmannosaminuronate-N-acetamido-4,6-dideoxy-D-galactose => H+ + Undecaprenyl diphosphate + (enterobacterial common antigen)x2 undecaprenyl-diphosphate  (periplasm)
   Genes: ECW_m4092 and ECW_m4083

4. Enterobacterial common antigen polymerase (periplasm) (ECAP2pp)
   Undecaprenyl-diphospho N-acetylglucosamine-N-acetylmannosaminuronate-N-acetamido-4,6-dideoxy-D-galactose + (enterobacterial common antigen)x2 undecaprenyl-diphosphate => H+ + Undecaprenyl diphosphate + (enterobacterial common antigen)x3 undecaprenyl-diphosphate  (periplasm)
   Genes: ECW_m4092 and ECW_m4083

5. Enterobacterial common antigen polymerase (periplasm) (ECAP3pp)
   Undecaprenyl-diphospho N-acetylglucosamine-N-acetylmannosaminuronate-N-acetamido-4,6-dideoxy-D-galactose + (enterobacterial common antigen)x3 undecaprenyl-diphosphate => H+ + Undecaprenyl diphosphate + (enterobacterial common antigen)x4 undecaprenyl-diphosphate  (periplasm)
   Genes: ECW_m4092 and ECW_m4083

6. Lipid A core kinase (periplasm) (COLIPAKpp)
   Core oligosaccharide lipid A + Undecaprenyl diphosphate => Undecaprenyl phosphate + Core oligosaccharide lipid A diphosphate  (periplasm)
   Genes: ECW_m2376

7. Core oligosaccharide lipid A diphosphate transport via ABC system (periplasm to extracellular) (COLIPAPabctex)
   H2O [cytosol] + ATP [cytosol] + Core oligosaccharide lipid A diphosphate [periplasm] => ADP [cytosol] + Core oligosaccharide lipid A diphosphate [extracellular space] + Phosphate [cytosol] + H+ [cytosol]
   Genes: ECW_m3472 and ECW_m3473 and ECW_m3471 and ECW_m4621 and ECW_m4622

8. Undecaprenyl phosphate transport (cytoplasm to periplasm) (UDCPPtppi)
   Undecaprenyl phosphate [periplasm] => Undecaprenyl phosphate [cytosol]

9. Undecaprenyl phosphate-L-Ara4FN transferase (UPLA4FNT)
   Undecaprenyl phosphate + Uridine 5''-diphospho-{beta}-4-deoxy-4-formamido-L-arabinose => UDP + Undecaprenyl phosphate-4-amino-4-formyl-L-arabinose  (cytosol)
   Genes: ECW_m2445

10. Undecaprenyl phosphate-L-Ara4FN formylase (UPLA4FNF)
   H2O + Undecaprenyl phosphate-4-amino-4-formyl-L-arabinose => Formate + Undecaprenyl phosphate-4-amino-4-deoxy-L-arabinose  (cytosol)
   Genes: ECW_m2447

11. Transport (cytoplasm to periplasm) (ULA4Ntppi)
   Undecaprenyl phosphate-4-amino-4-deoxy-L-arabinose [cytosol] => Undecaprenyl phosphate-4-amino-4-deoxy-L-arabinose [periplasm]
   Genes: ECW_m2449 and ECW_m2450

12. 4-amino-4-deoxy-L-arabinotransferase (LPS lipid A modification, periplasmic face of membrane)) (LA4NTpp)
   Core oligosaccharide lipid A + Undecaprenyl phosphate-4-amino-4-deoxy-L-arabinose => 4-Amino-4-deoxy-L-arabinose modified core oligosaccharide lipid A + Undecaprenyl phosphate  (periplasm)
   Genes: ECW_m2448

13. Arabinose modified core oligosaccharide lipid A transport via ABC system (periplasm to extracellular) (ACOLIPAabctex)
   H2O [cytosol] + ATP [cytosol] + 4-Amino-4-deoxy-L-arabinose modified core oligosaccharide lipid A [periplasm] => ADP [cytosol] + Phosphate [cytosol] + H+ [cytosol] + 4-Amino-4-deoxy-L-arabinose modified core oligosaccharide lipid A [extracellular space]
   Genes: ECW_m3472 and ECW_m3473 and ECW_m3471 and ECW_m4621 and ECW_m4622

14. Glucosyltransferase I (LPS core synthesis) (GLCTR1)
   Inner core oligosaccharide lipid A (E coli) + UDPglucose => H+ + UDP + Glucosyl-inner core oligosaccharide lipid A  (cytosol)
   Genes: ECW_m3907

15. Glucosyltransferase II (LPS core synthesis) (GLCTR2)
   Galactosyl-glucosyl-inner core oligosaccharide lipid A + UDPglucose => H+ + UDP + Glucosyl-galactosyl-glucosyl-inner core oligosaccharide lipid A  (cytosol)
   Genes: ECW_m3905

16. KDO(2)-lipid IV A transport via ABC system (periplasm to extracellular) (K2L4Aabctex)
   H2O [cytosol] + ATP [cytosol] + KDO(2)-lipid IV(A) [periplasm] => ADP [cytosol] + Phosphate [cytosol] + KDO(2)-lipid IV(A) [extracellular space] + H+ [cytosol]
   Genes: ECW_m3472 and ECW_m3473 and ECW_m3471 and ECW_m4621 and ECW_m4622

17. 3-deoxy -D-manno-octulosonic -acid 8-phosphate synthase (KDOPS), EC 2.5.1.55
   H2O + Phosphoenolpyruvate + D-Arabinose 5-phosphate => Phosphate + 3-Deoxy-D-manno-octulosonate 8-phosphate  (cytosol)
   Genes: ECW_m1301

18. 3-deoxy-manno-octulosonate-8-phosphatase (KDOPP), EC 3.1.3.45
   H2O + 3-Deoxy-D-manno-octulosonate 8-phosphate => Phosphate + 3-Deoxy-D-manno-2-octulosonate  (cytosol)
   Genes: ECW_m3470

19. 3-deoxy-manno-octulosonate cytidylyltransferase (KDOCT2), EC 2.7.7.38
   CTP + 3-Deoxy-D-manno-2-octulosonate => Diphosphate + CMP-3-deoxy-D-manno-octulosonate  (cytosol)
   Genes: ECW_m1028

20. 3-deoxy-D-manno-octulosonic acid transferase (MOAT), EC 2.4.99.12
   CMP-3-deoxy-D-manno-octulosonate + 2,3,2'3'-Tetrakis(beta-hydroxymyristoyl)-D-glucosaminyl-1,6-beta-D-glucosamine 1,4'-bisphosphate => H+ + CMP + KDO-lipid IV(A)  (cytosol)
   Genes: ECW_m3909

21. 3-deoxy-D-manno-octulosonic acid transferase (MOAT2), EC 2.4.99.13
   CMP-3-deoxy-D-manno-octulosonate + KDO-lipid IV(A) => H+ + CMP + KDO(2)-lipid IV(A)  (cytosol)
   Genes: ECW_m3909

22. Endotoxin Synthesis (lauroyl transferase) (EDTXS1), EC 2.3.1.241
   Dodecanoyl-ACP (n-C12:0ACP) + KDO(2)-lipid IV(A) => Acyl carrier protein + KDO(2)-lipid IV(A) with laurate  (cytosol)
   Genes: ECW_m1161

23. UDP-N-acetylglucosamine acyltransferase (UAGAAT), EC 2.3.1.129
   (R)-3-Hydroxytetradecanoyl-[acyl-carrier protein] + UDP-N-acetyl-D-glucosamine <=> Acyl carrier protein + UDP-3-O-(3-hydroxytetradecanoyl)-N-acetylglucosamine  (cytosol)
   Genes: ECW_m1202 and ECW_m0177

24. UDP-3-O-acetylglucosamine deacetylase (UHGADA), EC 3.5.1.108
   H2O + UDP-3-O-(3-hydroxytetradecanoyl)-N-acetylglucosamine => Acetate + UDP-3-O-(3-hydroxytetradecanoyl)-D-glucosamine  (cytosol)
   Genes: ECW_m0095

25. UDP-3-O-(3-hydroxymyristoyl)glucosamine acyltransferase (U23GAAT), EC 2.3.1.191
   (R)-3-Hydroxytetradecanoyl-[acyl-carrier protein] + UDP-3-O-(3-hydroxytetradecanoyl)-D-glucosamine => H+ + Acyl carrier protein + UDP-2,3-bis(3-hydroxytetradecanoyl)glucosamine  (cytosol)
   Genes: ECW_m0175

26. Lipid A disaccaride synthase (LPADSS), EC 2.4.1.182
   2,3-Bis(3-hydroxytetradecanoyl)-beta-D-glucosaminyl 1-phosphate + UDP-2,3-bis(3-hydroxytetradecanoyl)glucosamine => H+ + UDP + Lipid A Disaccharide  (cytosol)
   Genes: ECW_m0178

27. Tetraacyldisaccharide 4'kinase (TDSK), EC 2.7.1.130
   ATP + Lipid A Disaccharide => ADP + H+ + 2,3,2'3'-Tetrakis(beta-hydroxymyristoyl)-D-glucosaminyl-1,6-beta-D-glucosamine 1,4'-bisphosphate  (cytosol)
   Genes: ECW_m1025

28. UDP-sugar hydrolase (USHD), EC 3.6.1.54
   H2O + UDP-2,3-bis(3-hydroxytetradecanoyl)glucosamine => 2 H+ + UMP + 2,3-Bis(3-hydroxytetradecanoyl)-beta-D-glucosaminyl 1-phosphate  (cytosol)
   Genes: ECW_m0595

29. Endotoxin Synthesis (myristoyl transferase) (EDTXS2), EC 2.3.1.243
   Myristoyl-ACP (n-C14:0ACP) + KDO(2)-lipid IV(A) with laurate => Acyl carrier protein + KDO(2)-lipid (A)  (cytosol)
   Genes: ECW_m2030

30. Heptosyltransferase I (LPS core synthesis) (HEPT1), EC 2.4
   KDO(2)-lipid (A) + ADP-L-glycero-D-manno-heptose => ADP + H+ + Heptosyl-kdo2-lipidA  (cytosol)
   Genes: ECW_m3899

31. Heptosyltransferase II (LPS core synthesis) (HEPT2), EC 2
   Heptosyl-kdo2-lipidA + ADP-L-glycero-D-manno-heptose => ADP + H+ + Heptosyl-heptosyl-kdo2-lipidA  (cytosol)
   Genes: ECW_m3898

32. LPS heptose kinase I (LPS core synthesis) (HEPK1)
   ATP + Heptosyl-heptosyl-kdo2-lipidA => ADP + H+ + Phospho-heptosyl-heptosyl-kdo2-lipidA  (cytosol)
   Genes: ECW_m3906

33. Heptosyltransferase III (LPS core synthesis) (HEPT3)
   Phospho-heptosyl-heptosyl-kdo2-lipidA + ADP-L-glycero-D-manno-heptose => ADP + H+ + Heptosyl-phospho-heptosyl-heptosyl-kdo2-lipidA  (cytosol)
   Genes: ECW_m3908

34. LPS heptose kinase II (LPS core synthesis) (HEPK2)
   ATP + Heptosyl-phospho-heptosyl-heptosyl-kdo2-lipidA => ADP + H+ + Phospho-heptosyl-phospho-heptosyl-heptosyl-kdo2-lipidA  (cytosol)
   Genes: ECW_m3903

35. LPS heptose kinase II  LPS core synthesis (HEPKA2)
   ATP + Heptosyl-phospho-heptosyl-heptosyl-kdo2-lipidA => ADP + H+ + R1 inner core oligosaccharide lipid A E coli  (cytosol)
   Genes: ECW_m3903

36. Lipid A transport via ABC system (periplasm) (LIPAabcpp)
   H2O [cytosol] + ATP [cytosol] + KDO(2)-lipid (A) [cytosol] => ADP [cytosol] + Phosphate [cytosol] + H+ [cytosol] + KDO(2)-lipid (A) [periplasm]
   Genes: ECW_m1024

37. Lipid A transport via ABC system (periplasm to extracellular) (LIPAabctex)
   H2O [cytosol] + ATP [cytosol] + KDO(2)-lipid (A) [periplasm] => ADP [cytosol] + Phosphate [cytosol] + H+ [cytosol] + KDO(2)-lipid (A) [extracellular space]
   Genes: ECW_m3472 and ECW_m3473 and ECW_m3471 and ECW_m4621 and ECW_m4622

38. Lipid A:hexadecanoate transferase (n-C16:0) (extracellular membrane) (LIPAHTex)
   H+ + Hexadecanoate (n-C16:0) + KDO(2)-lipid (A) => H2O + Hepta-acylated KDO(2)-lipid (A)  (extracellular space)
   Genes: ECW_m0677

39. Phosphoethanolamine transferase (c-C16:1) (PETNT161pp)
   Phosphatidylethanolamine (dihexadec-9enoyl, n-C16:1) + KDO(2)-lipid (A) => 1,2-Diacyl-sn-glycerol (dihexadec-9-enoyl, n-C16:1) + Phosphoethanolamine KDO(2)-lipid (A)  (periplasm)
   Genes: ECW_m3813

40. Phosphoethanolamine lipid A transport via ABC system (periplasm to extracellular) (ENLIPAabctex)
   H2O [cytosol] + ATP [cytosol] + Phosphoethanolamine KDO(2)-lipid (A) [periplasm] => ADP [cytosol] + Phosphate [cytosol] + Phosphoethanolamine KDO(2)-lipid (A) [extracellular space] + H+ [cytosol]
   Genes: ECW_m3472 and ECW_m3473 and ECW_m3471 and ECW_m4621 and ECW_m4622

41. Phosphoethanolamine transferase (c-C16:1) (PETNT181pp)
   Phosphatidylethanolamine (dioctadec-11-enoyl, n-C18:1) + KDO(2)-lipid (A) => 1,2-Diacyl-sn-glycerol (dioctadec-11-enoyl, n-C18:1) + Phosphoethanolamine KDO(2)-lipid (A)  (periplasm)
   Genes: ECW_m3813

42. Endotoxin Synthesis (palmitoleoyl ACP) (EDTXS3)
   Cis-hexadec-9-enoyl-[acyl-carrier protein] (n-C16:1) + KDO(2)-lipid IV(A) => Acyl carrier protein + KDO(2)-lipid IV(A) with palmitoleoyl  (cytosol)
   Genes: ECW_m2611

43. Endotoxin Synthesis (myristoyl transferase) (EDTXS4)
   Myristoyl-ACP (n-C14:0ACP) + KDO(2)-lipid IV(A) with palmitoleoyl => Acyl carrier protein + Cold adapted KDO(2)-lipid (A)  (cytosol)
   Genes: ECW_m2030

44. Lipid (cold) A transport via ABC system (periplasm) (LIPACabcpp)
   H2O [cytosol] + ATP [cytosol] + Cold adapted KDO(2)-lipid (A) [cytosol] => ADP [cytosol] + Phosphate [cytosol] + H+ [cytosol] + Cold adapted KDO(2)-lipid (A) [periplasm]
   Genes: ECW_m1024

45. Cold lipid A transport via ABC system (periplasm to extracellular) (CLIPAabctex)
   H2O [cytosol] + ATP [cytosol] + Cold adapted KDO(2)-lipid (A) [periplasm] => ADP [cytosol] + Phosphate [cytosol] + H+ [cytosol] + Cold adapted KDO(2)-lipid (A) [extracellular space]
   Genes: ECW_m3472 and ECW_m3473 and ECW_m3471 and ECW_m4621 and ECW_m4622

46. O16 antigen (x4) core oligosaccharide lipid A transport via ABC system (periplasm to extracellular) (O16A4COLIPAabctex)
   H2O [cytosol] + ATP [cytosol] + (O16 antigen)x4 core oligosaccharide lipid A [periplasm] => ADP [cytosol] + Phosphate [cytosol] + H+ [cytosol] + (O16 antigen)x4 core oligosaccharide lipid A [extracellular space]
   Genes: ECW_m3472 and ECW_m3473 and ECW_m3471 and ECW_m4621 and ECW_m4622

47. Glucosyltransferase II (LPS O16 antigen biosynthesis) (O16GLCT2)
   UDPglucose + Galactofuranosyl-glucosyl-O-acetyl-rhamanosyl-N-acetylglucosamyl-undecaprenyl diphosphate => H+ + UDP + O16 antigen undecaprenyl diphosphate  (cytosol)

48. Sedoheptulose 7-phosphate isomerase (S7PI), EC 5.3.1.28
   Sedoheptulose 7-phosphate => D-Glycero-D-manno-heptose 7-phosphate  (cytosol)
   Genes: ECW_m0242

49. D-glycero-D-manno-heptose 7-phosphate kinase (GMHEPK)
   ATP + D-Glycero-D-manno-heptose 7-phosphate => ADP + H+ + D-Glycero-D-manno-heptose 1,7-bisphosphate  (cytosol)
   Genes: ECW_m3319

50. D-glycero-D-manno-heptose 1,7-bisphosphate phosphatase (GMHEPPA)
   H2O + D-Glycero-D-manno-heptose 1,7-bisphosphate => Phosphate + D-Glycero-D-manno-heptose 1-phosphate  (cytosol)
   Genes: ECW_m0197

51. D-glycero-D-manno-hepose 1-phosphate adenyltransferase (GMHEPAT), EC 2.7.7.70
   H+ + ATP + D-Glycero-D-manno-heptose 1-phosphate => Diphosphate + ADP-D-glycero-D-manno-heptose  (cytosol)
   Genes: ECW_m3319

52. ADP-D-glycero-D-manno-heptose epimerase (AGMHE), EC 5.1.3.20
   ADP-D-glycero-D-manno-heptose => ADP-L-glycero-D-manno-heptose  (cytosol)
   Genes: ECW_m3897

53. UDP-glucuronate C-4'' decarboxylase (UDPGDC), EC 1.1.1.305
   NAD+ + UDP-D-glucuronate => NADH + CO2 + UDP-4-keto-pyranose  (cytosol)
   Genes: ECW_m2446

54. UDP-4''-ketopentose:UDP-4-amino-4-deoxy-L-arabinose aminotransferase (UDPKAAT), EC 2.6.1.87
   L-Glutamate + UDP-4-keto-pyranose <=> 2-Oxoglutarate + Uridine 5''-diphospho-{beta}-4-deoxy-4-amino-L-arabinose  (cytosol)
   Genes: ECW_m2444

55. UDP-L-Ara4N formyltransferase (ULA4NFT), EC 2.1.2.13
   10-Formyltetrahydrofolate + Uridine 5''-diphospho-{beta}-4-deoxy-4-amino-L-arabinose => H+ + 5,6,7,8-Tetrahydrofolate + Uridine 5''-diphospho-{beta}-4-deoxy-4-formamido-L-arabinose  (cytosol)
   Genes: ECW_m2446

56. Glucosyltransferase I LPS R1 core synthesis (GLCR1TRA1)
   UDPglucose + R1 glucosyl inner core oligosaccharide lipid A => H+ + UDP + R1 glucosyl glucosyl inner core oligosaccharide lipid A  (cytosol)
   Genes: ECW_m3901

57. Galactosyltransferase I  LPS R1 core synthesis (GALR1TRA1)
   UDPgalactose + R1 glucosyl glucosyl glucosyl inner core oligosaccharide lipid A => H+ + UDP + R1 galactosyl glucosyl glucosyl glucosyl inner core oligosaccharide lipid A  (cytosol)
   Genes: ECW_m3904

58. Galactosyltransferase II  LPS R1 core synthesis (GALR1TRA2)
   UDPgalactose + R1 galactosyl glucosyl glucosyl glucosyl inner core oligosaccharide lipid A => H+ + UDP + Core oligosaccharide lipid A  (cytosol)
   Genes: ECW_m3902

59. Core oligosaccharide lipid A transport via ABC system (periplasm) (COLIPAabcpp)
   H2O [cytosol] + ATP [cytosol] + Core oligosaccharide lipid A [cytosol] => ADP [cytosol] + Phosphate [cytosol] + H+ [cytosol] + Core oligosaccharide lipid A [periplasm]
   Genes: ECW_m1024

60. Core oligosaccharide lipid A transport via ABC system (periplasm to extracellular) (COLIPAabctex)
   H2O [cytosol] + ATP [cytosol] + Core oligosaccharide lipid A [periplasm] => ADP [cytosol] + Phosphate [cytosol] + H+ [cytosol] + Core oligosaccharide lipid A [extracellular space]
   Genes: ECW_m3472 and ECW_m3473 and ECW_m3471 and ECW_m4621 and ECW_m4622

61. Core oligosaccharide lipid A:hexadecanoate transferase (n-C16:0) (extracellular membrane) (LIPAHT2ex)
   Core oligosaccharide lipid A + H+ + Hexadecanoate (n-C16:0) => H2O + Hepta-acylated core oligosaccharide lipid A (E. coli)  (extracellular space)
   Genes: ECW_m0677

62. LPS heptose kinase II  LPS core synthesis (HEPKB2)
   ATP + Heptosyl phospho heptosyl heptosyl kdo2 lipidA with laurate => ADP + H+ + R1 inner core oligosaccharide lipid A E coli with laurate  (cytosol)
   Genes: ECW_m3903

63. Glucosyltransferase I LPS R1 core synthesis (GLCR1TRB1)
   UDPglucose + R1 glucosyl inner core oligosaccharide lipid A with laurate => H+ + UDP + R1 glucosyl glucosyl inner core oligosaccharide lipid A with laurate  (cytosol)
   Genes: ECW_m3901

64. Galactosyltransferase I  LPS R1 core synthesis (GALR1TRB1)
   UDPgalactose + R1 glucosyl glucosyl glucosyl inner core oligosaccharide lipid A with laurate => H+ + UDP + R1 galactosyl glucosyl glucosyl glucosyl inner core oligosaccharide lipid A with laurate  (cytosol)
   Genes: ECW_m3904

65. Galactosyltransferase II  LPS R1 core synthesis (GALR1TRB2)
   UDPgalactose + R1 galactosyl glucosyl glucosyl glucosyl inner core oligosaccharide lipid A with laurate => H+ + UDP + Core oligosaccharide lipid A with laurate  (cytosol)
   Genes: ECW_m3902

66. Phosphoethanolamine lipid IVa transport via vector periplasm to extracellular (ENLIPIDAt1ex)
   Periplasmic lipid A binding protein + 1' Phosphoethanolamin lipidIVa => 1' Phosphoethanolamin lipidIVa  (periplasm)
   Genes: (ECW_m3473 and ECW_m4621 and ECW_m4622) or (ECW_m3473 and ECW_m4621 and ECW_m4622 and ECW_m3471)

67. Phosphoethanolamine lipid IVa transport via vector periplasm to extracellular (ENLIPIDAt2ex)
   1' Phosphoethanolamin lipidIVa [periplasm] => Periplasmic lipid A binding protein [periplasm] + 1' Phosphoethanolamin lipidIVa [extracellular space]
   Genes: ECW_m0054 and ECW_m0695

Genes: ECW_m3472, ECW_m3473, ECW_m3471, ECW_m4621, ECW_m4622, ECW_m3897, ECW_m2376, ECW_m1024, ECW_m4092, ECW_m4083, ECW_m4090, ECW_m1161, ECW_m2030, ECW_m2611, ECW_m3907, ECW_m3905, ECW_m3906, ECW_m3903, ECW_m3899, ECW_m3898, ECW_m3908, ECW_m1028, ECW_m3470, ECW_m1301, ECW_m0677, ECW_m2448, ECW_m0178, ECW_m3319, ECW_m0197, ECW_m3909, ECW_m3813, ECW_m0242, ECW_m1025, ECW_m2447, ECW_m2445, ECW_m0595, ECW_m0175, ECW_m1202, ECW_m0177, ECW_m2446, ECW_m2444, ECW_m3901, ECW_m3904, ECW_m3902, ECW_m0095, ECW_m2449, ECW_m2450, ECW_m0054, ECW_m0695